Fatty Acid Metabolism in Saccharomyces cerevisiae S288C
Subsystem of Results_151012_glucose_0.25_iMM904_NADcorrected_1127_FTHFLm (tlawrence3/Tasmanian-Devil), a genome-scale metabolic model of Saccharomyces cerevisiae S288C. It holds 8 reactions and 5 genes.
The model file names no subsystems; reactions are grouped by the subsystem or pathway that their identifiers have in BiGG, VMH, KEGG or MetaCyc, so a group may be only a fragment of its pathway.

- Acetyl_CoA + 8 H + 3 Malonyl_CoA + 6 Nicotinamide adenine dinucleotide phosphate reduced → 3 CO2 + 4 Coenzyme_A + 2 H2O + 6 NADP+ + octanoate n C80 in the cytosol. Fatty acid synthase  n C80   lumped reaction (EC 2.3.1.85), encoded by ACB1 [YGR037C] and ACC1 [YNR016C] and (FAS1 [YKL182W] and FAS2 [YPL231W]).
- 3 H + Malonyl_CoA + 2 Nicotinamide adenine dinucleotide phosphate reduced + octanoate n C80 → CO2 + Coenzyme_A + Decanoate n C100 + H2O + 2 NADP+ in the cytosol. Fatty acid synthase  n C100 (EC 2.3.1.85), encoded by ACB1 [YGR037C] and ACC1 [YNR016C] and (FAS1 [YKL182W] and FAS2 [YPL231W]).
- Decanoate n C100 + 3 H + Malonyl_CoA + 2 Nicotinamide adenine dinucleotide phosphate reduced → CO2 + Coenzyme_A + Dodecanoate n C120 + H2O + 2 NADP+ in the cytosol. Fatty acid synthase  n C120 (EC 2.3.1.85), encoded by ACB1 [YGR037C] and ACC1 [YNR016C] and (FAS1 [YKL182W] and FAS2 [YPL231W]).
- Dodecanoate n C120 + 3 H + Malonyl_CoA + 2 Nicotinamide adenine dinucleotide phosphate reduced → CO2 + Coenzyme_A + H2O + 2 NADP+ + tetradecanoate n C140 in the cytosol. Fatty acid synthase  n C140 (EC 2.3.1.85), encoded by ACB1 [YGR037C] and ACC1 [YNR016C] and (FAS1 [YKL182W] and FAS2 [YPL231W]).
- 3 H + Malonyl_CoA + 2 Nicotinamide adenine dinucleotide phosphate reduced + tetradecanoate n C140 → CO2 + Coenzyme_A + H2O + Hexadecanoate n C160 + 2 NADP+ in the cytosol. Fatty acid synthase  n C160 (EC 2.3.1.85), encoded by ACB1 [YGR037C] and ACC1 [YNR016C] and (FAS1 [YKL182W] and FAS2 [YPL231W]).
- 3 H + Hexadecanoate n C160 + Malonyl_CoA + 2 Nicotinamide adenine dinucleotide phosphate reduced → CO2 + Coenzyme_A + H2O + 2 NADP+ + octadecanoate n C180 in the cytosol. Fatty acid synthase  n C180 (EC 2.3.1.85), encoded by ACB1 [YGR037C] and ACC1 [YNR016C] and (FAS1 [YKL182W] and FAS2 [YPL231W]).
- 4 H + Hexadecanoate n C160 + Malonyl_CoA + 3 Nicotinamide adenine dinucleotide phosphate reduced + O2 → CO2 + Coenzyme_A + 3 H2O + 3 NADP+ + octadecenoate n C181 in the cytosol. Fatty acid synthase  n C181, encoded by ELO1 [YJL196C].
- 4 H + Malonyl_CoA + 3 Nicotinamide adenine dinucleotide phosphate reduced + O2 + tetradecanoate n C140 → CO2 + Coenzyme_A + 3 H2O + Hexadecenoate n C161 + 3 NADP+ in the cytosol. Fatty acid synthase  n C161, encoded by ELO1 [YJL196C].

Genes: ACB1, ACC1, FAS1, FAS2, ELO1